One subsystem of Lactobacillus kunkeei strain Fhon2 (Tjmoutinho/Lactobacillus), a genome-scale metabolic model of Apilactobacillus kunkeei: 3 reactions and 3 genes.
The model file names no subsystems; reactions are grouped by the subsystem or pathway that their identifiers have in BiGG, VMH, KEGG or MetaCyc, so a group may be only a fragment of its pathway.

reaction | equation | compartment | EC | gene rule | PMID
D-Glucitol:NAD+ 2-oxidoreductase | NAD + Sorbitol <-> NADH + H+ + D-Fructose | cytosol | 1.1.1.124, 1.1.1.138, 1.1.1.14 | 148814_._7_._peg_._1408 | -
ATP:D-fructose 1-phosphotransferase | ATP + D-Fructose <-> ADP + H+ + D-fructose-1-phosphate | cytosol | 2.7.1.3 | 148814_._7_._peg_._1096 | -
L-Rhamnulose-1-phosphate lactaldehyde-lyase | L-Rhamnulose 1-phosphate <-> Glycerone-phosphate + L-Lactaldehyde | cytosol | 4.1.2.19 | 148814_._7_._peg_._170 | -

Genes: 148814_._7_._peg_._1096, 148814_._7_._peg_._1408, 148814_._7_._peg_._170

Subsystem: Fructose and mannose metabolism